One subsystem of AGORA2 Lactobacillus jensenii SJ 7A US, a genome-scale metabolic model of Lactobacillus jensenii SJ 7A US, version 2.01: 8 reactions and 6 genes.
Reactions are grouped by the subsystem they have in other AGORA2 strains.

1. acyl-carrier protein synthase, EC 2.7.8.7
   apoprotein + CoA => acyl carrier protein + H+ + adenosine 3,5-bismonophosphate(4-)  (cytoplasm)
   Genes: HMPREF0527_RS04540

2. Pantothenate Kinase, EC 2.7.1.33
   ATP + (R)-Pantothenate => D-4-Phosphopantothenate + ADP + H+  (cytoplasm)
   Genes: 575607.3.1216_7.peg

3. Phosphopantothenate-Cysteine Ligase, EC 6.3.2.-, 6.3.2.5
   D-4-Phosphopantothenate + ATP + L-cysteine => N-((R)-4-Phosphopantothenoyl)-L-cysteine + AMP + H+ + Diphosphate  (cytoplasm)
   Genes: HMPREF0527_RS02640

4. Phosphopantothenoylcysteine Decarboxylase, EC 4.1.1.36
   N-((R)-4-Phosphopantothenoyl)-L-cysteine + H+ => CO2 + Pantetheine 4-phosphate  (cytoplasm)
   Genes: 575607.3.733.peg

5. Phosphopantetheine Adenylyltransferase (Ec 2.7.7.3)
   ATP + H+ + Pantetheine 4-phosphate => Dephospho-CoA + Diphosphate  (cytoplasm)
   Genes: 575607.3.597_15.peg

6. Dephospho Coenzyme A Kinase, EC 2.7.1.24
   ATP + Dephospho-CoA => ADP + CoA + H+  (cytoplasm)
   Genes: 575607.3.1590_12.peg

7. ATP:Pantothenate 4-Phosphotransferase, EC 2.7.1.33
   ATP + pantetheine <=> ADP + H+ + Pantetheine 4-phosphate  (cytoplasm)
   Genes: 575607.3.1216_7.peg

8. (R)-4-Phosphopantothenate:L-Cysteine Ligase Ec:6.3.2.5
   D-4-Phosphopantothenate + CTP + L-cysteine => N-((R)-4-Phosphopantothenoyl)-L-cysteine + CMP + H+ + Diphosphate  (cytoplasm)
   Genes: 575607.3.733.peg

Genes: HMPREF0527_RS04540, 575607.3.1590_12.peg, 575607.3.1216_7.peg, 575607.3.733.peg, HMPREF0527_RS02640, 575607.3.597_15.peg

Subsystem: CoA synthesis